Terpenoid backbone biosynthesis in Staphylococcus aureus M0197
Subsystem of AGORA2 Staphylococcus aureus M0197, a genome-scale metabolic model of Staphylococcus aureus M0197, version 2.01. It holds 8 reactions and 5 genes.

1. 1-deoxy-D-xylulose 5-phosphate synthase (DXPS), EC 4.1.3.37
   Glyceraldehyde 3-phosphate + proton + Pyruvate → Carbon dioxide + 1-deoxy-D-xylulose 5-phosphate  (cytosol)
   MetaNetX MNXR55306

2. geranylgeranyltranstransferase (GGTT), EC 2.5.1.81
   2-trans,6-trans,10-trans-geranylgeranyl diphosphate(3-) + Isopentenyl diphosphate → all-trans-Pentaprenyl diphosphate + Diphosphate  (cytosol)
   Genes: SWY_RS15220 or SWY_RS15230
   MetaNetX MNXR71442

3. trans-pentaprenyltranstransferase (PPTT), EC 2.5.1.90
   Isopentenyl diphosphate + all-trans-Pentaprenyl diphosphate → all-trans-Hexaprenyl diphosphate + Diphosphate  (cytosol)
   Genes: SWY_RS15220 or SWY_RS15230
   MetaNetX MNXR74519

4. trans-hexaprenyltranstransferase (HEXTT), EC 2.5.1.30
   all-trans-Hexaprenyl diphosphate + Isopentenyl diphosphate → all-trans-Heptaprenyl diphosphate + Diphosphate  (cytosol)
   Genes: SWY_RS15220 and SWY_RS15230
   MetaNetX MNXR69238

5. all-trans-Heptaprenyltransferase (HETT), EC 2.5.1.90
   all-trans-Heptaprenyl diphosphate + Isopentenyl diphosphate → all-trans-Octaprenyl diphosphate + Diphosphate  (cytosol)
   MetaNetX MNXR74518

6. 2-C-methyl-D-erythritol 4-phosphate cytidylyltransferase (MEPCT), EC 2.7.7.60
   2-C-methyl-D-erythritol 4-phosphate + CTP + proton → 4-(cytidine 5-diphospho)-2-C-methyl-D-erythritol + Diphosphate  (cytosol)
   Genes: SWY_RS08965 or SWY_RS08945
   MetaNetX MNXR69431

7. 4-(cytidine 5-diphospho)-2-C-methyl-D-erythritol kinase (CDPMEK), EC 2.7.1.148
   4-(cytidine 5-diphospho)-2-C-methyl-D-erythritol + ATP → 2-phospho-4-(cytidine 5-diphospho)-2-C-methyl-D-erythritol + ADP + proton  (cytosol)
   Genes: SWY_RS10020
   MetaNetX MNXR1102

8. prenyl transferase (PREN), EC 2.5.1.30
   Farnesyl diphosphate + 4 Isopentenyl diphosphate → all-trans-Heptaprenyl diphosphate + 4 Diphosphate  (cytosol)